Reactions with no subsystem in an organism or community that the file does not name
Subsystem of EColiCore2 (ECC2) (klamt-lab/straindesign), a genome-scale metabolic model of an organism or community that the file does not name. It holds 3 reactions.

1. EX_Biomass
   <->

2. Ec_biomass_iJO1366_core_53p95M
   0.000223 10-Formyltetrahydrofolate [cytosol] + 2.6e-05 [2Fe-2S]iron-sulfurcluster [cytosol] + 0.000223 2-Octaprenyl-6-hydroxyphenol [cytosol] + 0.00026 [4Fe-4S]iron-sulfurcluster [cytosol] + 0.51369 L-Alanine [cytosol] + 0.000223 S-Adenosyl-L-methionine [cytosol] + 0.29579 L-Arginine [cytosol] + 0.24105 L-Asparagine [cytosol] + 0.24105 L-Aspartate [cytosol] + 54.1248 ATP [cytosol] + 0.000122 bis-molybdopteringuaninedinucleotide [cytosol] + 2e-06 Biotin [cytosol] + 0.005205 Calcium [cytosol] + 0.005205 Chloride [cytosol] + 0.000576 CoenzymeA [cytosol] + 2.5e-05 Co2+ [cytosol] + 0.13351 CTP [cytosol] + 0.000709 Cu2+ [cytosol] + 0.09158 L-Cysteine [cytosol] + 0.026166 dATP [cytosol] + 0.027017 dCTP [cytosol] + 0.027017 dGTP [cytosol] + 0.026166 dTTP [cytosol] + 0.000223 Flavinadeninedinucleotideoxidized [cytosol] + 0.006715 Fe2+ [cytosol] + 0.007808 Fe3+ [cytosol] + 0.26316 L-Glutamine [cytosol] + 0.26316 L-Glutamate [cytosol] + 0.61264 Glycine [cytosol] + 0.2151 GTP [cytosol] + 48.6015 H2O [cytosol] + 0.094738 L-Histidine [cytosol] + 0.29053 L-Isoleucine [cytosol] + 0.19519 potassium [cytosol] + 0.45053 L-Leucine [cytosol] + 0.34316 L-Lysine [cytosol] + 0.15369 L-Methionine [cytosol] + 0.008675 magnesium [cytosol] + 0.000223 5,10-Methylenetetrahydrofolate [cytosol] + 0.000691 Mn2+ [cytosol] + 7e-06 Molybdate [cytosol] + 0.001831 Nicotinamideadeninedinucleotide [cytosol] + 0.000447 Nicotinamideadeninedinucleotidephosphate [cytosol] + 0.013013 Ammonium [cytosol] + 0.000323 nickel [cytosol] + 0.017868 phosphatidylethanolamine(dihexadecanoyl,n-C16:0) [cytosol] + 0.054154 phosphatidylethanolamine(dihexadec-9enoyl,n-C16:1) [cytosol] + 0.18527 L-Phenylalanine [cytosol] + 0.000223 Protoheme [cytosol] + 0.22106 L-Proline [cytosol] + 0.000223 Pyridoxal5#-phosphate [cytosol] + 0.000223 Riboflavin [cytosol] + 0.21579 L-Serine [cytosol] + 0.000223 Siroheme [cytosol] + 0.004338 Sulfate [cytosol] + 0.000223 5,6,7,8-Tetrahydrofolate [cytosol] + 0.000223 Thiaminediphosphate [cytosol] + 0.25369 L-Threonine [cytosol] + 0.056843 L-Tryptophan [cytosol] + 0.1379 L-Tyrosine [cytosol] + 5.5e-05 Undecaprenyldiphosphate [cytosol] + 0.1441 UTP [cytosol] + 0.42316 L-Valine [cytosol] + 0.000341 Zinc [cytosol] + 0.019456 KDO(2)-lipidIV(A) [extracellular space] + 0.013894 twodisacharidelinkedmureinunits,pentapeptidecrosslinkedtetrapeptide(A2pm-D-ala)(middleofchain) [periplasm] + 0.045946 phosphatidylethanolamine(dihexadecanoyl,n-C16:0) [periplasm] + 0.02106 phosphatidylethanolamine(dihexadec-9enoyl,n-C16:1) [periplasm] -> 53.95 ADP [cytosol] + 53.95 H+ [cytosol] + 53.9457 Phosphate [cytosol] + 0.7739 Diphosphate [cytosol]

3. Glutaredoxin reductase, EC 1.8.4.2
   glutaredoxin(oxidized) + 2 Reducedglutathione -> glutaredoxin(reduced) + Oxidizedglutathione  (cytosol)